Biosynthesis of cofactors - Escherichia coli APEC O1 (APEC) (part 1 of 2)
KEGG pathway ecv01240
Organism: Escherichia coli APEC O1 (APEC) (Prokaryotes > Bacteria > Enterobacteria > Escherichia)
The steps and any description are KEGG's general ones. This genome's genes are matched to them by orthology.
Class: Pathway map

## Heme biosynthesis, plants and bacteria, glutamate => heme (module M00121, complete in this genome)
(1) L-Glutamate => L-Glutamyl-tRNA(Glu). tRNA(Glu) + L-Glutamate + ATP <=> L-Glutamyl-tRNA(Glu) + Diphosphate + AMP (R05578, EC 6.1.1.17). Catalysed by glutamyl-tRNA synthetase: gltX (APECO1_4141).
(2) L-Glutamyl-tRNA(Glu) => (S)-4-Amino-5-oxopentanoate. L-Glutamyl-tRNA(Glu) + NADPH + H+ <=> (S)-4-Amino-5-oxopentanoate + tRNA(Glu) + NADP+ (R04109, EC 1.2.1.70). Catalysed by glutamyl-tRNA reductase: hemA (APECO1_327).
(3) (S)-4-Amino-5-oxopentanoate => 5-Aminolevulinate. 5-Aminolevulinate <=> (S)-4-Amino-5-oxopentanoate (R02272, EC 5.4.3.8). Catalysed by glutamate-1-semialdehyde 2,1-aminomutase: hemL (APECO1_1831).
(4) 5-Aminolevulinate => Porphobilinogen. 2 5-Aminolevulinate <=> Porphobilinogen + 2 H2O (R00036, EC 4.2.1.24). Catalysed by porphobilinogen synthase: hemB (APECO1_1635).
(5) Porphobilinogen => Hydroxymethylbilane. 4 Porphobilinogen + H2O <=> Hydroxymethylbilane + 4 Ammonia (R00084, EC 2.5.1.61). Catalysed by hydroxymethylbilane synthase: hemC (APECO1_2673).
(6) Hydroxymethylbilane => Uroporphyrinogen III. Hydroxymethylbilane <=> Uroporphyrinogen III + H2O (R03165, EC 4.2.1.75). Catalysed by uroporphyrinogen-III synthase: hemD (APECO1_2674).
(7) Uroporphyrinogen III => Coproporphyrinogen III. Uroporphyrinogen III <=> Coproporphyrinogen III + 4 CO2 (R03197, EC 4.1.1.37). Catalysed by uroporphyrinogen decarboxylase: hemE (APECO1_2478).
(8) Coproporphyrinogen III => Protoporphyrinogen IX. Coproporphyrinogen III + Oxygen <=> Protoporphyrinogen IX + 2 CO2 + 2 H2O (R03220, EC 1.3.3.3). Catalysed by coproporphyrinogen III oxidase: hemF (APECO1_4112). Alternatively: Coproporphyrinogen III + 2 S-Adenosyl-L-methionine <=> Protoporphyrinogen IX + 2 CO2 + 2 L-Methionine + 2 5'-Deoxyadenosine (R06895, EC 1.3.98.3). Catalysed by oxygen-independent coproporphyrinogen III oxidase: hemN (APECO1_2595).
(9) Protoporphyrinogen IX => Protoporphyrin. Protoporphyrinogen IX + 3 Quinone <=> Protoporphyrin + 3 Hydroquinone (R09489, EC 1.3.5.3). Catalysed by menaquinone-dependent protoporphyrinogen oxidase: hemG (APECO1_2607).
(10) Protoporphyrin => Heme. Protoporphyrin + Fe2+ <=> Heme + 2 H+ (R00310, EC 4.98.1.1). Catalysed by protoporphyrin/coproporphyrin ferrochelatase: hemH (APECO1_1540).

## Pimeloyl-ACP biosynthesis, BioC-BioH pathway, malonyl-ACP => pimeloyl-ACP (module M00572, complete in this genome)
(1) Malonyl-[acyl-carrier protein] => Malonyl-[acp] methyl ester. S-Adenosyl-L-methionine + Malonyl-[acyl-carrier protein] <=> S-Adenosyl-L-homocysteine + Malonyl-[acp] methyl ester (R09543, EC 2.1.1.197). Catalysed by malonyl-CoA O-methyltransferase: bioC (APECO1_1312).
(2) Malonyl-[acp] methyl ester => 3-Ketoglutaryl-[acp] methyl ester. Malonyl-[acp] methyl ester + Malonyl-[acyl-carrier protein] <=> 3-Ketoglutaryl-[acp] methyl ester + CO2 + Acyl-carrier protein (R10115, EC 2.3.1.179, 2.3.1.41). Catalysed by 3-oxoacyl-[acyl-carrier-protein] synthase I: fabB (APECO1_4241); 3-oxoacyl-[acyl-carrier-protein] synthase II: fabF (APECO1_176).
(3) 3-Ketoglutaryl-[acp] methyl ester => 3-Hydroxyglutaryl-[acp] methyl ester. 3-Ketoglutaryl-[acp] methyl ester + NADPH + H+ <=> 3-Hydroxyglutaryl-[acp] methyl ester + NADP+ (R10116, EC 1.1.1.100). Catalysed by 3-oxoacyl-[acyl-carrier protein] reductase: fabG (APECO1_174).
(4) 3-Hydroxyglutaryl-[acp] methyl ester => Enoylglutaryl-[acp] methyl ester. 3-Hydroxyglutaryl-[acp] methyl ester <=> Enoylglutaryl-[acp] methyl ester + H2O (R10117, EC 4.2.1.59). Catalysed by 3-hydroxyacyl-[acyl-carrier-protein] dehydratase: fabZ (APECO1_1807).
(5) Enoylglutaryl-[acp] methyl ester => Glutaryl-[acp] methyl ester. Enoylglutaryl-[acp] methyl ester + NADPH + H+ <=> Glutaryl-[acp] methyl ester + NADP+ (R10118, EC 1.3.1.10). Catalysed by enoyl-[acyl-carrier protein] reductase I: fabI (APECO1_447).
(6) Glutaryl-[acp] methyl ester => 3-Ketopimeloyl-[acp] methyl ester. Glutaryl-[acp] methyl ester + Malonyl-[acyl-carrier protein] <=> 3-Ketopimeloyl-[acp] methyl ester + CO2 + Acyl-carrier protein (R10119, EC 2.3.1.179, 2.3.1.41). Catalysed by 3-oxoacyl-[acyl-carrier-protein] synthase I: fabB; 3-oxoacyl-[acyl-carrier-protein] synthase II: fabF.
(7) 3-Ketopimeloyl-[acp] methyl ester => 3-Hydroxypimeloyl-[acp] methyl ester. 3-Ketopimeloyl-[acp] methyl ester + NADPH + H+ <=> 3-Hydroxypimeloyl-[acp] methyl ester + NADP+ (R10120, EC 1.1.1.100). Catalysed by 3-oxoacyl-[acyl-carrier protein] reductase: fabG.
(8) 3-Hydroxypimeloyl-[acp] methyl ester => Enoylpimeloyl-[acp] methyl ester. 3-Hydroxypimeloyl-[acp] methyl ester <=> Enoylpimeloyl-[acp] methyl ester + H2O (R10121, EC 4.2.1.59). Catalysed by 3-hydroxyacyl-[acyl-carrier-protein] dehydratase: fabZ.
(9) Enoylpimeloyl-[acp] methyl ester => Pimeloyl-[acyl-carrier protein] methyl ester. Enoylpimeloyl-[acp] methyl ester + NADPH + H+ <=> Pimeloyl-[acyl-carrier protein] methyl ester + NADP+ (R10122, EC 1.3.1.10). Catalysed by enoyl-[acyl-carrier protein] reductase I: fabI.
(10) Pimeloyl-[acyl-carrier protein] methyl ester => Pimeloyl-[acyl-carrier protein]. Pimeloyl-[acyl-carrier protein] methyl ester + H2O <=> Pimeloyl-[acyl-carrier protein] + Methanol (R09725, EC 3.1.1.85). Catalysed by pimeloyl-[acyl-carrier protein] methyl ester esterase: bioH (APECO1_3054).

## Riboflavin biosynthesis, plants and bacteria, GTP => riboflavin/FMN/FAD (module M00125, complete in this genome)
(1) GTP => 2,5-Diamino-6-(5-phospho-D-ribosylamino)pyrimidin-4(3H)-one. GTP + 4 H2O <=> Formate + 2,5-Diamino-6-(5-phospho-D-ribosylamino)pyrimidin-4(3H)-one + 2 Orthophosphate (R00425, EC 3.5.4.25). Catalysed by GTP cyclohydrolase II: ribA (APECO1_437).
(2) 2,5-Diamino-6-(5-phospho-D-ribosylamino)pyrimidin-4(3H)-one => 5-Amino-6-(5'-phosphoribosylamino)uracil. 2,5-Diamino-6-(5-phospho-D-ribosylamino)pyrimidin-4(3H)-one + H2O <=> 5-Amino-6-(5'-phosphoribosylamino)uracil + Ammonia (R03459, EC 3.5.4.26). Catalysed by diaminohydroxyphosphoribosylaminopyrimidine deaminase / 5-amino-6-(5-phosphoribosylamino)uracil reductase: ribD (APECO1_1596).
(3) 5-Amino-6-(5'-phosphoribosylamino)uracil => 5-Amino-6-(5'-phospho-D-ribitylamino)uracil. 5-Amino-6-(5'-phospho-D-ribitylamino)uracil + NADP+ <=> 5-Amino-6-(5'-phosphoribosylamino)uracil + NADPH + H+ (R03458, EC 1.1.1.193). Catalysed by diaminohydroxyphosphoribosylaminopyrimidine deaminase / 5-amino-6-(5-phosphoribosylamino)uracil reductase: ribD.
(4) 5-Amino-6-(5'-phospho-D-ribitylamino)uracil => 5-Amino-6-(1-D-ribitylamino)uracil. 5-Amino-6-(5'-phospho-D-ribitylamino)uracil + H2O <=> 5-Amino-6-(1-D-ribitylamino)uracil + Orthophosphate (R07280, EC 3.1.3.104). Catalysed by FMN hydrolase / 5-amino-6-(5-phospho-D-ribitylamino)uracil phosphatase: ybjI (APECO1_1249); FMN hydrolase / 5-amino-6-(5-phospho-D-ribitylamino)uracil phosphatase: yigB (APECO1_2664).
(5) New starting compound: D-Ribulose 5-phosphate => L-3,4-Dihydroxybutan-2-one 4-phosphate. D-Ribulose 5-phosphate <=> L-3,4-Dihydroxybutan-2-one 4-phosphate + Formate (R07281, EC 4.1.99.12). Catalysed by 3,4-dihydroxy 2-butanone 4-phosphate synthase: ribB (APECO1_3366).
(6) 5-Amino-6-(1-D-ribitylamino)uracil + L-3,4-Dihydroxybutan-2-one 4-phosphate => 6,7-Dimethyl-8-(D-ribityl)lumazine. 5-Amino-6-(1-D-ribitylamino)uracil + L-3,4-Dihydroxybutan-2-one 4-phosphate <=> 6,7-Dimethyl-8-(D-ribityl)lumazine + 2 H2O + Orthophosphate (R04457, EC 2.5.1.78). Catalysed by 6,7-dimethyl-8-ribityllumazine synthase: ribH (APECO1_1595).
(7) 6,7-Dimethyl-8-(D-ribityl)lumazine => Riboflavin. 2 6,7-Dimethyl-8-(D-ribityl)lumazine <=> Riboflavin + 5-Amino-6-(1-D-ribitylamino)uracil (R00066, EC 2.5.1.9). Catalysed by riboflavin synthase: ribE (APECO1_742).
(8) Riboflavin => FMN. ATP + Riboflavin <=> ADP + FMN (R00549, EC 2.7.1.26). Catalysed by riboflavin kinase / FMN adenylyltransferase: ribF (APECO1_1958).
(9) FMN => FAD. ATP + FMN <=> Diphosphate + FAD (R00161, EC 2.7.7.2). Catalysed by riboflavin kinase / FMN adenylyltransferase: ribF.

## Menaquinone biosynthesis, chorismate (+ polyprenyl-PP) => menaquinol (module M00116, complete in this genome)
(1) Chorismate <=> Isochorismate (R01717, EC 5.4.4.2). Catalysed by menaquinone-specific isochorismate synthase: menF (APECO1_4296).
(2) Isochorismate => 2-Succinyl-5-enolpyruvyl-6-hydroxy-3-cyclohexene-1-carboxylate. Isochorismate + 2-Oxoglutarate <=> 2-Succinyl-5-enolpyruvyl-6-hydroxy-3-cyclohexene-1-carboxylate + CO2 (R08165, EC 2.2.1.9). Catalysed by 2-succinyl-5-enolpyruvyl-6-hydroxy-3-cyclohexene-1-carboxylate synthase: menD (APECO1_4297).
(3) 2-Succinyl-5-enolpyruvyl-6-hydroxy-3-cyclohexene-1-carboxylate => (1R,6R)-6-Hydroxy-2-succinylcyclohexa-2,4-diene-1-carboxylate. 2-Succinyl-5-enolpyruvyl-6-hydroxy-3-cyclohexene-1-carboxylate <=> (1R,6R)-6-Hydroxy-2-succinylcyclohexa-2,4-diene-1-carboxylate + Pyruvate (R08166, EC 4.2.99.20). Catalysed by 2-succinyl-6-hydroxy-2,4-cyclohexadiene-1-carboxylate synthase: yfbB (APECO1_4298).
(4) (1R,6R)-6-Hydroxy-2-succinylcyclohexa-2,4-diene-1-carboxylate => 2-Succinylbenzoate. 2-Succinylbenzoate + H2O <=> (1R,6R)-6-Hydroxy-2-succinylcyclohexa-2,4-diene-1-carboxylate (R04031, EC 4.2.1.113). Catalysed by o-succinylbenzoate synthase: menC (APECO1_4300).
(5) 2-Succinylbenzoate => 2-Succinylbenzoyl-CoA. ATP + 2-Succinylbenzoate + CoA <=> AMP + Diphosphate + 2-Succinylbenzoyl-CoA (R04030, EC 6.2.1.26). Catalysed by o-succinylbenzoate---CoA ligase: menE (APECO1_4301).
(6) 2-Succinylbenzoyl-CoA => 1,4-Dihydroxy-2-naphthoyl-CoA. 2-Succinylbenzoyl-CoA <=> 1,4-Dihydroxy-2-naphthoyl-CoA + H2O (R07263, EC 4.1.3.36). Catalysed by naphthoate synthase: menB (APECO1_4299).
(7) 1,4-Dihydroxy-2-naphthoyl-CoA => 1,4-Dihydroxy-2-naphthoate. 1,4-Dihydroxy-2-naphthoyl-CoA + H2O <=> 1,4-Dihydroxy-2-naphthoate + CoA (R07262, EC 3.1.2.28). Catalysed by 1,4-dihydroxy-2-naphthoyl-CoA hydrolase: ydiI (APECO1_763).
(8) 1,4-Dihydroxy-2-naphthoate + all-trans-Polyprenyl diphosphate => Demethylmenaquinol. all-trans-Polyprenyl diphosphate + 1,4-Dihydroxy-2-naphthoate <=> Demethylmenaquinol + Diphosphate + CO2 (R10757, EC 2.5.1.74). Catalysed by 1,4-dihydroxy-2-naphthoate polyprenyltransferase: menA (APECO1_2540).
(9) Demethylmenaquinol => Menaquinol. Demethylmenaquinol + S-Adenosyl-L-methionine <=> Menaquinol + S-Adenosyl-L-homocysteine (R09736, EC 2.1.1.163). Catalysed by demethylmenaquinone methyltransferase / 2-methoxy-6-polyprenyl-1,4-benzoquinol methylase: ubiE (APECO1_2622).

## Ubiquinone biosynthesis, prokaryotes, chorismate (+ polyprenyl-PP) => ubiquinol (module M00117, complete in this genome)
(1) Chorismate <=> 4-Hydroxybenzoate. 4-Hydroxybenzoate + Pyruvate <=> Chorismate (R01302, EC 4.1.3.40). Catalysed by chorismate lyase: ubiC (APECO1_2430).
(2) 4-Hydroxybenzoate + all-trans-Polyprenyl diphosphate => 4-Hydroxy-3-polyprenylbenzoate. all-trans-Polyprenyl diphosphate + 4-Hydroxybenzoate <=> 4-Hydroxy-3-polyprenylbenzoate + Diphosphate (R05000, EC 2.5.1.39). Catalysed by 4-hydroxybenzoate polyprenyltransferase: ubiA (APECO1_2429).
(3) 4-Hydroxy-3-polyprenylbenzoate => 2-Polyprenylphenol. 2-Polyprenylphenol + CO2 <=> 4-Hydroxy-3-polyprenylbenzoate (R04985, EC 4.1.1.98). Catalysed by 4-hydroxy-3-polyprenylbenzoate decarboxylase: ubiD (APECO1_2614); flavin prenyltransferase: ubiX (APECO1_4253).
(4) 2-Polyprenylphenol => 2-Polyprenyl-6-hydroxyphenol. 2-Polyprenylphenol + NADPH + H+ + Oxygen <=> 2-Polyprenyl-6-hydroxyphenol + NADP+ + H2O (R08768, EC 1.14.13.240). Catalysed by 2-polyprenylphenol 6-hydroxylase: visC (APECO1_3622).
(5) 2-Polyprenyl-6-hydroxyphenol => 2-Polyprenyl-6-methoxyphenol. 2-Polyprenyl-6-hydroxyphenol + S-Adenosyl-L-methionine <=> 2-Polyprenyl-6-methoxyphenol + S-Adenosyl-L-homocysteine (R08769, EC 2.1.1.222). Catalysed by 2-polyprenyl-6-hydroxyphenyl methylase / 3-demethylubiquinone-9 3-methyltransferase: ubiG (APECO1_4328).
(6) 2-Polyprenyl-6-methoxyphenol => 2-Methoxy-6-all-trans-polyprenyl-1,4-benzoquinol. 2-Polyprenyl-6-methoxyphenol + Oxygen <=> 2-Methoxy-6-all-trans-polyprenyl-1,4-benzoquinol + H2O (R12658, EC 1.14.13.-). Catalysed by 2-octaprenyl-6-methoxyphenol hydroxylase: ubiH (APECO1_3621).
(7) 2-Methoxy-6-all-trans-polyprenyl-1,4-benzoquinol => 5-Methoxy-2-methyl-3-(all-trans-polyprenyl)benzene-1,4-diol. S-Adenosyl-L-methionine + 2-Methoxy-6-all-trans-polyprenyl-1,4-benzoquinol <=> S-Adenosyl-L-homocysteine + 5-Methoxy-2-methyl-3-(all-trans-polyprenyl)benzene-1,4-diol (R09737, EC 2.1.1.201). Catalysed by demethylmenaquinone methyltransferase / 2-methoxy-6-polyprenyl-1,4-benzoquinol methylase: ubiE.
(8) 5-Methoxy-2-methyl-3-(all-trans-polyprenyl)benzene-1,4-diol => 3-Demethylubiquinol. 5-Methoxy-2-methyl-3-(all-trans-polyprenyl)benzene-1,4-diol + Reduced acceptor + Oxygen <=> 3-Demethylubiquinol + Acceptor + H2O (R12067, EC 1.14.99.60). Catalysed by 3-demethoxyubiquinol 3-hydroxylase: ubiF (APECO1_1401).
(9) 3-Demethylubiquinol => Ubiquinol. S-Adenosyl-L-methionine + 3-Demethylubiquinol <=> S-Adenosyl-L-homocysteine + Ubiquinol (R12657, EC 2.1.1.64). Catalysed by 2-polyprenyl-6-hydroxyphenyl methylase / 3-demethylubiquinone-9 3-methyltransferase: ubiG.

## Tetrahydrofolate biosynthesis, GTP => THF (module M00126, complete in this genome)
(1) GTP => Formamidopyrimidine nucleoside triphosphate. GTP + H2O <=> Formamidopyrimidine nucleoside triphosphate (R00428, EC 3.5.4.16). Catalysed by GTP cyclohydrolase IA: folE (APECO1_4398).
(2) Formamidopyrimidine nucleoside triphosphate => 2,5-Diaminopyrimidine nucleoside triphosphate. Formamidopyrimidine nucleoside triphosphate + H2O <=> 2,5-Diaminopyrimidine nucleoside triphosphate + Formate (R05046, EC 3.5.4.16). Catalysed by GTP cyclohydrolase IA: folE.
(3) 2,5-Diaminopyrimidine nucleoside triphosphate <=> 2,5-Diamino-6-(5'-triphosphoryl-3',4'-trihydroxy-2'-oxopentyl)-amino-4-oxopyrimidine (R05048, EC 3.5.4.16). Catalysed by GTP cyclohydrolase IA: folE.
(4) 2,5-Diamino-6-(5'-triphosphoryl-3',4'-trihydroxy-2'-oxopentyl)-amino-4-oxopyrimidine => 7,8-Dihydroneopterin 3'-triphosphate. 7,8-Dihydroneopterin 3'-triphosphate + H2O <=> 2,5-Diamino-6-(5'-triphosphoryl-3',4'-trihydroxy-2'-oxopentyl)-amino-4-oxopyrimidine (R04639, EC 3.5.4.16). Catalysed by GTP cyclohydrolase IA: folE.
(5) 7,8-Dihydroneopterin 3'-triphosphate => Dihydroneopterin phosphate. 7,8-Dihydroneopterin 3'-triphosphate + H2O <=> Dihydroneopterin phosphate + Diphosphate (R04638, EC 3.6.1.67). Catalysed by dihydroneopterin triphosphate diphosphatase: ntpA (APECO1_915).
(6) Dihydroneopterin phosphate => 7,8-Dihydroneopterin. Reaction R04621. No gene is listed for this step.
- Alternative to steps 5-6: 7,8-Dihydroneopterin 3'-triphosphate => 7,8-Dihydroneopterin. 7,8-Dihydroneopterin 3'-triphosphate + 3 H2O <=> 7,8-Dihydroneopterin + 3 Orthophosphate (R04620, EC 3.1.3.1). Catalysed by alkaline phosphatase: phoA (APECO1_1625).
(7) 7,8-Dihydroneopterin => 6-(Hydroxymethyl)-7,8-dihydropterin. 7,8-Dihydroneopterin <=> Glycolaldehyde + 6-(Hydroxymethyl)-7,8-dihydropterin (R03504, EC 4.1.2.25). Catalysed by 7,8-dihydroneopterin aldolase/epimerase/oxygenase: folB (APECO1_3356).
(8) 6-(Hydroxymethyl)-7,8-dihydropterin => 6-Hydroxymethyl-7,8-dihydropterin diphosphate. ATP + 6-(Hydroxymethyl)-7,8-dihydropterin <=> AMP + 6-Hydroxymethyl-7,8-dihydropterin diphosphate (R03503, EC 2.7.6.3). Catalysed by 2-amino-4-hydroxy-6-hydroxymethyldihydropteridine diphosphokinase: folK (APECO1_1843).
(9) From the product of step 7: 6-(Hydroxymethyl)-7,8-dihydropterin => Dihydropteroate. 6-(Hydroxymethyl)-7,8-dihydropterin + 4-Aminobenzoate <=> Dihydropteroate + H2O (R03066, EC 2.5.1.15). Catalysed by dihydropteroate synthase: folP (APECO1_3255).
(10) From the product of step 8: 6-Hydroxymethyl-7,8-dihydropterin diphosphate => Dihydropteroate. 6-Hydroxymethyl-7,8-dihydropterin diphosphate + 4-Aminobenzoate <=> Diphosphate + Dihydropteroate (R03067, EC 2.5.1.15). Catalysed by dihydropteroate synthase: folP.
(11) Dihydropteroate => Dihydrofolate. ATP + Dihydropteroate + L-Glutamate <=> ADP + Orthophosphate + Dihydrofolate (R02237, EC 6.3.2.12, 6.3.2.17). Catalysed by dihydrofolate synthase / folylpolyglutamate synthase: folC (APECO1_4249).
(12) Dihydrofolate <=> Tetrahydrofolate. Tetrahydrofolate + NAD+ <=> Dihydrofolate + NADH + H+ (R00936, EC 1.5.1.3). Catalysed by dihydrofolate reductase: folA (APECO1_1934). Alternatively: Tetrahydrofolate + NADP+ <=> Dihydrofolate + NADPH + H+ (R00939, EC 1.5.1.3). Catalysed by dihydrofolate reductase: folA.

## Siroheme biosynthesis, glutamyl-tRNA => siroheme (module M00846, complete in this genome)
(1) L-Glutamyl-tRNA(Glu) => (S)-4-Amino-5-oxopentanoate. Reaction R04109 (hemA), as in step 2 of module M00121.
(2) (S)-4-Amino-5-oxopentanoate => 5-Aminolevulinate. Reaction R02272 (hemL), as in step 3 of module M00121.
(3) 5-Aminolevulinate => Porphobilinogen. Reaction R00036 (hemB), as in step 4 of module M00121.
(4) Porphobilinogen => Hydroxymethylbilane. Reaction R00084 (hemC), as in step 5 of module M00121.
(5) Hydroxymethylbilane => Uroporphyrinogen III. Reaction R03165 (hemD), as in step 6 of module M00121.
(6) Uroporphyrinogen III => Precorrin 2. 2 S-Adenosyl-L-methionine + Uroporphyrinogen III <=> 2 S-Adenosyl-L-homocysteine + Precorrin 2 (R03194, EC 2.1.1.107). Catalysed by uroporphyrin-III C-methyltransferase / precorrin-2 dehydrogenase / sirohydrochlorin ferrochelatase: cysG (APECO1_3088); uroporphyrin-III C-methyltransferase: hemX (APECO1_2675).
(7) Precorrin 2 => Sirohydrochlorin. Precorrin 2 + NAD+ <=> Sirohydrochlorin + NADH + H+ (R03947, EC 1.3.1.76). Catalysed by uroporphyrin-III C-methyltransferase / precorrin-2 dehydrogenase / sirohydrochlorin ferrochelatase: cysG.
(8) Sirohydrochlorin => Siroheme. Siroheme + 2 H+ <=> Fe2+ + Sirohydrochlorin (R02864, EC 4.99.1.4). Catalysed by uroporphyrin-III C-methyltransferase / precorrin-2 dehydrogenase / sirohydrochlorin ferrochelatase: cysG.

## Ubiquinone biosynthesis, O2-independent, prokaryotes, chorismate (+ polyprenyl-PP) => ubiquinol (module M00989, complete in this genome)
(1) Chorismate <=> 4-Hydroxybenzoate. Reaction R01302 (ubiC), as in step 1 of module M00117.
(2) 4-Hydroxybenzoate + all-trans-Polyprenyl diphosphate => 4-Hydroxy-3-polyprenylbenzoate. Reaction R05000 (ubiA), as in step 2 of module M00117.
(3) 4-Hydroxy-3-polyprenylbenzoate => 2-Polyprenylphenol. Reaction R04985 (ubiD, ubiX), as in step 3 of module M00117.
(4) 2-Polyprenylphenol => 2-Polyprenyl-6-hydroxyphenol. 2-Polyprenylphenol + Prephenate + Acceptor <=> 2-Polyprenyl-6-hydroxyphenol + Phenylpyruvate + CO2 + Reduced acceptor (R13439, EC 1.97.1.15). Catalysed by 2-(all-trans-polyprenyl)phenol 6-hydroxylase (prephenate) UbiU: yhbU (APECO1_3272); 2-(all-trans-polyprenyl)phenol 6-hydroxylase (prephenate) UbiV: yhbV (APECO1_3271).
(5) 2-Polyprenyl-6-hydroxyphenol => 2-Polyprenyl-6-methoxyphenol. Reaction R08769 (ubiG), as in step 5 of module M00117.
(6) 2-Polyprenyl-6-methoxyphenol => 2-Methoxy-6-all-trans-polyprenyl-1,4-benzoquinol. 2-Polyprenyl-6-methoxyphenol + Prephenate + Acceptor <=> 2-Methoxy-6-all-trans-polyprenyl-1,4-benzoquinol + Phenylpyruvate + CO2 + Reduced acceptor (R13440, EC 1.97.1.15). Catalysed by 2-(all-trans-polyprenyl)phenol 6-hydroxylase (prephenate) UbiU: yhbU; 2-(all-trans-polyprenyl)phenol 6-hydroxylase (prephenate) UbiV: yhbV.
(7) 2-Methoxy-6-all-trans-polyprenyl-1,4-benzoquinol => 5-Methoxy-2-methyl-3-(all-trans-polyprenyl)benzene-1,4-diol. Reaction R09737 (ubiE), as in step 7 of module M00117.
(8) 5-Methoxy-2-methyl-3-(all-trans-polyprenyl)benzene-1,4-diol => 3-Demethylubiquinol. 5-Methoxy-2-methyl-3-(all-trans-polyprenyl)benzene-1,4-diol + Prephenate + Acceptor <=> 3-Demethylubiquinol + Phenylpyruvate + CO2 + Reduced acceptor (R13441, EC 1.97.1.15). Catalysed by 2-(all-trans-polyprenyl)phenol 6-hydroxylase (prephenate) UbiU: yhbU; 2-(all-trans-polyprenyl)phenol 6-hydroxylase (prephenate) UbiV: yhbV.
(9) 3-Demethylubiquinol => Ubiquinol. Reaction R12657 (ubiG), as in step 9 of module M00117.

## Pyridoxal phosphate biosynthesis, erythrose-4P => pyridoxal-P (module M00124, complete in this genome)
(1) D-Erythrose 4-phosphate <=> 4-Phospho-D-erythronate. D-Erythrose 4-phosphate + NAD+ + H2O <=> 4-Phospho-D-erythronate + NADH + H+ (R01825, EC 1.2.1.72). Catalysed by D-erythrose 4-phosphate dehydrogenase: epd (APECO1_3606).
(2) 4-Phospho-D-erythronate <=> 2-Oxo-3-hydroxy-4-phosphobutanoate. 4-Phospho-D-erythronate + NAD+ <=> 2-Oxo-3-hydroxy-4-phosphobutanoate + NADH + H+ (R04210, EC 1.1.1.290). Catalysed by erythronate-4-phosphate dehydrogenase: pdxB (APECO1_4244).
(3) 2-Oxo-3-hydroxy-4-phosphobutanoate <=> O-Phospho-4-hydroxy-L-threonine. O-Phospho-4-hydroxy-L-threonine + 2-Oxoglutarate <=> 2-Oxo-3-hydroxy-4-phosphobutanoate + L-Glutamate (R05085, EC 2.6.1.52). Catalysed by phosphoserine aminotransferase: serC (APECO1_19).
(4) O-Phospho-4-hydroxy-L-threonine => 2-Amino-3-oxo-4-phosphonooxybutyrate. O-Phospho-4-hydroxy-L-threonine + NAD+ <=> 2-Amino-3-oxo-4-phosphonooxybutyrate + NADH + H+ (R05681, EC 1.1.1.262). Catalysed by 4-hydroxythreonine-4-phosphate dehydrogenase: pdxA (APECO1_1930).
(5) 2-Amino-3-oxo-4-phosphonooxybutyrate => 3-Amino-2-oxopropyl phosphate. 2-Amino-3-oxo-4-phosphonooxybutyrate <=> 3-Amino-2-oxopropyl phosphate + CO2 (R07406, EC 1.1.1.262). Catalysed by 4-hydroxythreonine-4-phosphate dehydrogenase: pdxA.
(6) 3-Amino-2-oxopropyl phosphate => Pyridoxine phosphate. 3-Amino-2-oxopropyl phosphate + 1-Deoxy-D-xylulose 5-phosphate <=> Pyridoxine phosphate + Orthophosphate + 2 H2O (R05838, EC 2.6.99.2). Catalysed by pyridoxine 5-phosphate synthase: pdxJ (APECO1_3967).
(7) Pyridoxine phosphate => Pyridoxal phosphate. Pyridoxine phosphate + Oxygen <=> Hydrogen peroxide + Pyridoxal phosphate (R00278, EC 1.4.3.5). Catalysed by pyridoxamine 5'-phosphate oxidase: pdxH (APECO1_721).

## De novo pyrimidine biosynthesis, glutamine (+ PRPP) => UMP (module M00051, complete in this genome)
(1) L-Glutamine => Carbamoyl phosphate. 2 ATP + L-Glutamine + HCO3- + H2O <=> 2 ADP + Orthophosphate + L-Glutamate + Carbamoyl phosphate (R00575, EC 6.3.5.5). Catalysed by carbamoyl-phosphate synthase large subunit: carB (APECO1_1949); carbamoyl-phosphate synthase small subunit: carA (APECO1_1950).
(2) Carbamoyl phosphate => N-Carbamoyl-L-aspartate. Carbamoyl phosphate + L-Aspartate <=> Orthophosphate + N-Carbamoyl-L-aspartate (R01397, EC 2.1.3.2). Catalysed by aspartate carbamoyltransferase catalytic subunit: pyrB (APECO1_2147); aspartate carbamoyltransferase regulatory subunit: pyrI (APECO1_2148).
(3) N-Carbamoyl-L-aspartate => (S)-Dihydroorotate. (S)-Dihydroorotate + H2O <=> N-Carbamoyl-L-aspartate (R01993, EC 3.5.2.3). Catalysed by dihydroorotase: pyrC (APECO1_144).
(4) (S)-Dihydroorotate => Orotate. (S)-Dihydroorotate + Quinone <=> Orotate + Hydroquinone (R01868, EC 1.3.5.2). Catalysed by dihydroorotate dehydrogenase: pyrD (APECO1_50).
(5) Orotate + 5-Phospho-alpha-D-ribose 1-diphosphate => Orotidine 5'-phosphate. Orotidine 5'-phosphate + Diphosphate <=> Orotate + 5-Phospho-alpha-D-ribose 1-diphosphate (R01870, EC 2.4.2.10). Catalysed by orotate phosphoribosyltransferase: pyrE (APECO1_2819).
(6) Orotidine 5'-phosphate => UMP. Orotidine 5'-phosphate <=> UMP + CO2 (R00965, EC 4.1.1.23). Catalysed by orotidine-5'-phosphate decarboxylase: pyrF (APECO1_441).

## Pyrimidine ribonucleotide biosynthesis, UMP => UDP/UTP,CDP/CTP (module M00052, complete in this genome)
(1) UMP <=> UDP. ATP + UMP <=> ADP + UDP (R00158, EC 2.7.4.22). Catalysed by uridylate kinase: pyrH (APECO1_1816).
